Pathway: Tryptophan metabolism - Achromobacter xylosoxidans NBRC 15126 = ATCC 27061
KEGG pathway axn00380
Organism: Achromobacter xylosoxidans NBRC 15126 = ATCC 27061 (Prokaryotes > Bacteria > Betaproteobacteria > Achromobacter)
Projected from a reference pathway through KEGG orthologs, so not all of it need apply to this organism.
Only part of this genome's gene assignments is listed here.
Class: Metabolism > Amino acid metabolism

## Tryptophan metabolism, tryptophan => kynurenine => 2-aminomuconate (module M00038, partly present)
Step 1: L-Tryptophan => L-Formylkynurenine. L-Tryptophan + Oxygen <=> L-Formylkynurenine (R00678, EC 1.13.11.11). Catalysed by tryptophan 2,3-dioxygenase: AX27061_1667.
Step 2: L-Formylkynurenine => L-Kynurenine. L-Formylkynurenine + H2O <=> Formate + L-Kynurenine (R01959, EC 3.5.1.9). Catalysed by arylformamidase: AX27061_0463, AX27061_4148; arylformamidase: AX27061_1669.
Step 3: L-Kynurenine => 3-Hydroxy-L-kynurenine. Reaction R01960.
Step 4: 3-Hydroxy-L-kynurenine => 3-Hydroxyanthranilate. 3-Hydroxy-L-kynurenine + H2O <=> 3-Hydroxyanthranilate + L-Alanine (R02668, EC 3.7.1.3). Catalysed by kynureninase: AX27061_5056.
Step 5: 3-Hydroxyanthranilate => 2-Amino-3-carboxymuconate semialdehyde. Reaction R02665.
Step 6: 2-Amino-3-carboxymuconate semialdehyde => 2-Aminomuconate semialdehyde. Reaction R04323.
Step 7: 2-Aminomuconate semialdehyde => 2-Aminomuconate. 2-Aminomuconate semialdehyde + NAD+ + H2O <=> 2-Aminomuconate + H+ + NADH (R03889, EC 1.2.1.32). Catalysed by aminomuconate-semialdehyde/2-hydroxymuconate-6-semialdehyde dehydrogenase: AX27061_5279.

## Further reactions
  3-Hydroxyanthranilate => Cinnavalininate. 2 3-Hydroxyanthranilate + 4 Oxygen <=> Cinnavalininate + 2 Superoxide + 2 Hydrogen peroxide + 2 H+ (R02670, EC 1.11.1.6). Catalysed by catalase: AX27061_4152, AX27061_6077.
  Indole-3-acetaldehyde => Indole-3-acetate. Indole-3-acetaldehyde + NAD+ + H2O <=> Indole-3-acetate + NADH + H+ (R02678, EC 1.2.1.3). Catalysed by aldehyde dehydrogenase (NAD+): AX27061_2344.
  (Indol-3-yl)acetamide => Indole-3-acetate. (Indol-3-yl)acetamide + H2O <=> Indole-3-acetate + Ammonia (R03096, EC 3.5.1.4). Catalysed by amidase: AX27061_0388, AX27061_1885, AX27061_3342, AX27061_3474, AX27061_4674, AX27061_5480, AX27061_5485.
  3-Indoleacetonitrile => Indole-3-acetate. 3-Indoleacetonitrile + 2 H2O <=> Indole-3-acetate + Ammonia (R03093, EC 3.5.5.1). Catalysed by nitrilase: AX27061_0461, AX27061_1293.
  L-Formylkynurenine => Formylanthranilate. L-Formylkynurenine + H2O <=> Formylanthranilate + L-Alanine (R03936, EC 3.7.1.3). Catalysed by kynureninase: AX27061_5056.
  Formylanthranilate => Anthranilate. Formylanthranilate + H2O <=> Formate + Anthranilate (R00988, EC 3.5.1.9). Catalysed by arylformamidase: AX27061_0463, AX27061_4148; arylformamidase: AX27061_1669.
  L-Kynurenine => Anthranilate. L-Kynurenine + H2O <=> Anthranilate + L-Alanine (R00987, EC 3.7.1.3). Catalysed by kynureninase: AX27061_5056.
  2-Oxoadipate => Glutaryl-CoA. 2-Oxoadipate + CoA + NAD+ <=> Glutaryl-CoA + CO2 + NADH + H+ (R01933, EC 1.2.1.-). Catalysed by dihydrolipoyl dehydrogenase: AX27061_1554, AX27061_2361, AX27061_2412, AX27061_2652, AX27061_5604; 2-oxoglutarate dehydrogenase E2 component (dihydrolipoamide succinyltransferase): AX27061_1553.
  Crotonoyl-CoA => (S)-3-Hydroxybutanoyl-CoA. (S)-3-Hydroxybutanoyl-CoA <=> Crotonoyl-CoA + H2O (R03026, EC 4.2.1.17). Catalysed by enoyl-CoA hydratase: AX27061_0400; 3-hydroxyacyl-CoA dehydrogenase / enoyl-CoA hydratase / 3-hydroxybutyryl-CoA epimerase: AX27061_4355.
  (S)-3-Hydroxybutanoyl-CoA => Acetoacetyl-CoA. (S)-3-Hydroxybutanoyl-CoA + NAD+ <=> Acetoacetyl-CoA + NADH + H+ (R01975, EC 1.1.1.35). Catalysed by 3-hydroxyacyl-CoA dehydrogenase / enoyl-CoA hydratase / 3-hydroxybutyryl-CoA epimerase: AX27061_4355.
  Acetoacetyl-CoA => Acetyl-CoA. 2 Acetyl-CoA <=> CoA + Acetoacetyl-CoA (R00238, EC 2.3.1.9). Catalysed by acetyl-CoA C-acetyltransferase: AX27061_0112, AX27061_0119, AX27061_2310, AX27061_3311, AX27061_4084, AX27061_4091, AX27061_4354, AX27061_4634.
  5-Hydroxy-N-formylkynurenine => 5-Hydroxykynurenine. 5-Hydroxy-N-formylkynurenine + H2O <=> 5-Hydroxykynurenine + Formate (R04911, EC 3.5.1.9). Catalysed by arylformamidase: AX27061_0463, AX27061_4148; arylformamidase: AX27061_1669.
  5-Hydroxyindoleacetaldehyde => 5-Hydroxyindoleacetate. 5-Hydroxyindoleacetaldehyde + NAD+ + H2O <=> 5-Hydroxyindoleacetate + H+ + NADH (R04903, EC 1.2.1.3). Catalysed by aldehyde dehydrogenase (NAD+): AX27061_2344.
